Folate Metabolism in Pirellula staleyi DSM 6068
Subsystem of EMBL GEMs Pirellula staleyi DSM 6068, a genome-scale metabolic model of Pirellula staleyi DSM 6068. It holds 15 reactions and 12 genes.
The model file names no subsystems; reactions are grouped by the subsystem or pathway that their identifiers have in BiGG, VMH, KEGG or MetaCyc, so a group may be only a fragment of its pathway.

1. Glycolaldehyde dehydrogenase (GCALDD), EC 1.2.1.21
   Glycolaldehyde + H2O + Nicotinamide adenine dinucleotide → Glycolate + 2 H+ + Nicotinamide adenine dinucleotide - reduced  (cytosol)
   Genes: WP_012911330.1

2. 2-amino-4-hydroxy-6-hydroxymethyldihydropteridine diphosphokinase (HPPK)
   ATP + 2 Amino 4 hydroxy 6 hydroxymethyl 7 8 dihydropteridine → AMP + H+ + 2 Amino 4 hydroxy 6 hydroxymethyl 7 8 dihydropteridine diphosphate  (cytosol)
   Genes: WP_081441449.1

3. Dihydropteroate synthase (FOLD3), EC 2.5.1.15
   4-Aminobenzoate + 2 Amino 4 hydroxy 6 hydroxymethyl 7 8 dihydropteridine diphosphate → Dihydropteroate + Diphosphate  (cytosol)
   Genes: WP_012911565.1 or WP_081441449.1

4. Dihydrofolate reductase (DHFOR2)
   7,8-Dihydrofolate + Nicotinamide adenine dinucleotide phosphate ⇌ Nicotinamide adenine dinucleotide phosphate - reduced + Folate  (cytosol)
   Genes: WP_012910254.1

5. Folate reductase (FOLR2), EC 1.5.1.3
   Nicotinamide adenine dinucleotide phosphate - reduced + Folate → 7,8-Dihydrofolate + Nicotinamide adenine dinucleotide phosphate  (cytosol)
   Genes: WP_012910254.1

6. Aminomethyltransferase (FOMETRi), EC 2.1.2.10
   5-Formyltetrahydrofolate + H+ → H2O + 5,10-Methenyltetrahydrofolate  (cytosol)
   Genes: WP_012913574.1

7. Methenyltetrahydrofolate cyclohydrolase (MTHFC), EC 3.5.4.9
   H2O + 5,10-Methenyltetrahydrofolate ⇌ 10-Formyltetrahydrofolate + H+  (cytosol)
   Genes: WP_012910794.1

8. Formyltetrahydrofolate deformylase (FTHFD), EC 3.5.1.10
   10-Formyltetrahydrofolate + H2O → Formate + H+ + 5,6,7,8-Tetrahydrofolate  (cytosol)
   Genes: WP_012910963.1

9. Glycine Cleavage System (GLYCL), EC 2.1.2.10
   Glycine + Nicotinamide adenine dinucleotide + 5,6,7,8-Tetrahydrofolate → CO2 + 5,10-Methylenetetrahydrofolate + Nicotinamide adenine dinucleotide - reduced + Ammonium  (cytosol)
   Genes: WP_012913405.1

10. Methylenetetrahydrofolate dehydrogenase (NADP) (MTHFD), EC 1.5.1.5
   5,10-Methylenetetrahydrofolate + Nicotinamide adenine dinucleotide phosphate ⇌ 5,10-Methenyltetrahydrofolate + Nicotinamide adenine dinucleotide phosphate - reduced  (cytosol)
   Genes: WP_012910794.1

11. Tetrahydrofolate aminomethyltransferase (THFAT), EC 2.1.2.10
   H2O + 5,10-Methenyltetrahydrofolate → 5-Formyltetrahydrofolate + H+  (cytosol)
   Genes: WP_012909054.1

12. 5 formethyltetrahydrofolate cyclo ligase (FTHFCL), EC 6.3.3.2
   5-Formyltetrahydrofolate + ATP → ADP + 5,10-Methenyltetrahydrofolate + Phosphate  (cytosol)
   Genes: WP_012913454.1

13. 5,10-methylenetetrahydrofolate reductase (NADH) (MTHFR2), EC 1.5.1.20
   2 H+ + 5,10-Methylenetetrahydrofolate + Nicotinamide adenine dinucleotide - reduced → 5-Methyltetrahydrofolate + Nicotinamide adenine dinucleotide  (cytosol)
   Genes: WP_012910704.1

14. 5,10-methylenetetrahydrofolate reductase (NADH) (MTHFR2_1), EC 1.5.1.20
   H+ + 5,10-Methylenetetrahydrofolate + Nicotinamide adenine dinucleotide - reduced → 5-Methyltetrahydrofolate + Nicotinamide adenine dinucleotide  (cytosol)
   Genes: WP_012910704.1

15. 5 10 methylenetetrahydrofolatereductase  NADPH (MTHFR3), EC 1.5.1.20
   2 H+ + 5,10-Methylenetetrahydrofolate + Nicotinamide adenine dinucleotide phosphate - reduced → 5-Methyltetrahydrofolate + Nicotinamide adenine dinucleotide phosphate  (cytosol)
   Genes: WP_012910704.1 or WP_081441415.1

Genes: WP_012910254.1, WP_012911565.1, WP_081441449.1, WP_012913574.1, WP_012913454.1, WP_012910963.1, WP_012911330.1, WP_012913405.1, WP_012910794.1, WP_012910704.1, WP_081441415.1, WP_012909054.1